Psychrobacter_sp__S18_bc14__testmultiplegenomes_RAST_fbamodel_SEED_model (TheMEMOLab/SalmonMicrobialGenomeAtlas_SMGA): Lysine degradation
Organism: Psychrobacter sp.
5 reactions and 6 genes.
The model file names no subsystems; reactions are grouped by the subsystem or pathway that their identifiers have in BiGG, VMH, KEGG or MetaCyc, so a group may be only a fragment of its pathway.

reaction | equation | compartment | EC | gene rule | PMID
rxn00311_c0: L-lysine,NADPH:oxygen oxidoreductase (6-hydroxylating) | NADPH + O2 + L-Lysine → H2O + NADP + N6-Hydroxy-L-lysine | cytosol_0 | 1.14.13.59 | Psychrobacter_sp._S18_bc14__testmultiplegenomes.RAST.CDS.266 | -
rxn02266_c0: Acetyl-CoA:N6-hydroxy-L-lysine 6-acetyltransferase | Acetyl-CoA + N6-Hydroxy-L-lysine → CoA + N6-Acetyl-N6-hydroxylysine | cytosol_0 | 2.3.1.102 | Psychrobacter_sp._S18_bc14__testmultiplegenomes.RAST.CDS.267 | -
rxn02916_c0: 6-Amino-2-oxohexanoate cyclation | 2-Oxo-6-aminocaproate → H2O + H+ + delta1-Piperideine-2-carboxylate | cytosol_0 | - | unknown gene | -
rxn00321_c0: L-Lysine 2,3-aminomutase | L-Lysine ⇌ L-beta-Lysine | cytosol_0 | 5.4.3.2 | Psychrobacter_sp._S18_bc14__testmultiplegenomes.RAST.CDS.1583 | -
rxn01580_c0: L-Pipecolate:oxygen 1,6-oxidoreductase | O2 + L-Pipecolate → H2O2 + H+ + delta1-Piperideine-6-L-carboxylate | cytosol_0 | 1.5.3.7 | Psychrobacter_sp._S18_bc14__testmultiplegenomes.RAST.CDS.209 or Psychrobacter_sp._S18_bc14__testmultiplegenomes.RAST.CDS.210 or Psychrobacter_sp._S18_bc14__testmultiplegenomes.RAST.CDS.208 | -

Genes: Psychrobacter_sp._S18_bc14__testmultiplegenomes.RAST.CDS.266, Psychrobacter_sp._S18_bc14__testmultiplegenomes.RAST.CDS.1583, Psychrobacter_sp._S18_bc14__testmultiplegenomes.RAST.CDS.209, Psychrobacter_sp._S18_bc14__testmultiplegenomes.RAST.CDS.210, Psychrobacter_sp._S18_bc14__testmultiplegenomes.RAST.CDS.208, Psychrobacter_sp._S18_bc14__testmultiplegenomes.RAST.CDS.267